Cardiolipin Biosynthesis CL(18:1(9Z)/18:1(9Z)/20:3(5Z,8Z,11Z)/20:3(8Z,11Z,14Z)) (SMP0084798, PW085816)

Organism: Caenorhabditis elegans
Category: Metabolite Pathway / Metabolic

Summary
Cardiolipin (CL) is an important component of the inner mitochondrial membrane where it constitutes about 20% of the total lipid composition. It is essential for the optimal function of numerous enzymes that are involved in mitochondrial energy metabolism (Wikipedia). Cardiolipin biosynthesis occurs mainly in the mitochondria, but there also exists an alternative synthesis route for CDP-diacylglycerol that takes place in the endoplasmic reticulum. This second route may supplement this pathway. All membrane-localized enzymes are coloured dark green in the image. First, dihydroxyacetone phosphate (or glycerone phosphate) from glycolysis is used by the cytosolic enzyme glycerol-3-phosphate dehydrogenase [NAD(+)] to synthesize sn-glycerol 3-phosphate. Second, the mitochondrial outer membrane enzyme glycerol-3-phosphate acyltransferase esterifies an acyl-group to the sn-1 position of sn-glycerol 3-phosphate to form 1-acyl-sn-glycerol 3-phosphate (lysophosphatidic acid or LPA). Third, the enzyme 1-acyl-sn-glycerol-3-phosphate acyltransferase converts LPA into phosphatidic acid (PA or 1,2-diacyl-sn-glycerol 3-phosphate) by esterifying an acyl-group to the sn-2 position of the glycerol backbone. PA is then transferred to the inner mitochondrial membrane to continue cardiolipin synthesis. Fourth, magnesium-dependent phosphatidate cytidylyltransferase catalyzes the conversion of PA into CDP-diacylglycerol. Fifth, CDP-diacylglycerol--glycerol-3-phosphate 3-phosphatidyltransferase synthesizes phosphatidylglycerophosphate (PGP). Sixth, phosphatidylglycerophosphatase and protein-tyrosine phosphatase dephosphorylates PGP to form phosphatidylglycerol (PG). Last, cardiolipin synthase catalyzes the synthesis of cardiolipin by transferring a phosphatidyl group from a second CDP-diacylglycerol to PG.

Reactions
1. NADH + Dihydroxyacetone phosphate + Hydrogen Ion => NAD + Glycerol 3-phosphate; catalysed by Glycerol-3-phosphate dehydrogenase [NAD(+)], cytoplasmic (gpdh-2)
2. Oleoyl-CoA + Glycerol 3-phosphate => Coenzyme A + LPA(18:1(9Z)/0:0); catalysed by Probable glycerol-3-phosphate acyltransferase, mitochondrial (acl-6)
3. LPA(18:1(9Z)/0:0) + Oleoyl-CoA => Coenzyme A + PA(18:1(9Z)/18:1(9Z)); catalysed by Putative 1-acyl-sn-glycerol-3-phosphate acyltransferase acl-1 (acl-1)
4. Transport: PA(18:1(9Z)/18:1(9Z)) [Mitochondrial Outer Membrane] => PA(18:1(9Z)/18:1(9Z)) [Mitochondrial Inner Membrane]
5. Cytidine triphosphate + PA(18:1(9Z)/18:1(9Z)) => CDP-DG(18:1(9Z)/18:1(9Z)) + Pyrophosphate; catalysed by Phosphatidate cytidylyltransferase (cdgs-1); EC 2.7.7.41
6. CDP-DG(18:1(9Z)/18:1(9Z)) + Glycerol 3-phosphate => Cytidine monophosphate + PGP(18:1(9Z)/18:1(9Z)); catalysed by CDP-diacylglycerol--glycerol-3-phosphate 3-phosphatidyltransferase (pgs-1); EC 2.7.8.5
7. Water + PGP(18:1(9Z)/18:1(9Z)) => PG(18:1(9Z)/18:1(9Z)) + Phosphate; catalysed by Uncharacterized protein (F13D11.3)
8. CDP-DG(20:3(5Z,8Z,11Z)/20:3(8Z,11Z,14Z)) + PG(18:1(9Z)/18:1(9Z)) => Cytidine monophosphate + CL(18:1(9Z)/18:1(9Z)/20:3(5Z,8Z,11Z)/20:3(8Z,11Z,14Z)); catalysed by Probable cardiolipin synthase (CMP-forming) (crls-1)

Linked pathways
Glycolysis via Dihydroxyacetone phosphate

Proteins
Probable glycerol-3-phosphate dehydrogenase 2 (gpdh-2, P34517); Probable cardiolipin synthase (CMP-forming) (crls-1, O01916); Uncharacterized protein (F13D11.3, Q19388); CDP-diacylglycerol--glycerol-3-phosphate 3-phosphatidyltransferase (pgs-1, Q9BL79); Phosphatidate cytidylyltransferase (cdgs-1, P53439); Putative 1-acyl-sn-glycerol-3-phosphate acyltransferase acl-1 (acl-1, Q93841); Probable glycerol-3-phosphate acyltransferase, mitochondrial (acl-6, Q22949)

Metabolites
CDP-DG(18:1(9Z)/18:1(9Z)); CDP-DG(20:3(5Z,8Z,11Z)/20:3(8Z,11Z,14Z)); CL(18:1(9Z)/18:1(9Z)/20:3(5Z,8Z,11Z)/20:3(8Z,11Z,14Z)); Coenzyme A; Cytidine monophosphate; Cytidine triphosphate; Dihydroxyacetone phosphate; Glycerol 3-phosphate; Hydrogen Ion; LPA(18:1(9Z)/0:0); NAD; NADH; Oleoyl-CoA; PA(18:1(9Z)/18:1(9Z)); PG(18:1(9Z)/18:1(9Z)); PGP(18:1(9Z)/18:1(9Z)); Phosphate; Pyrophosphate; Water

References
PMID 22409430, PMID 28978773, PMID 26121959, PMID 7906398, PMID 9851916, PMID 24449268